AGORA2 Lactobacillus reuteri mlc3: Phenylpropanoid biosynthesis
Organism: Lactobacillus reuteri mlc3
4 reactions and 2 genes.
Reactions are grouped by the subsystem they have in other AGORA2 strains.

reaction | equation | compartment | EC | gene rule | PMID
Coniferyl aldehyde:NADP oxidoreductase | Coniferaldehyde + Water + Nicotinamide adenine dinucleotide phosphate <=> Ferulate + 2 proton + Nicotinamide adenine dinucleotide phosphate - reduced | cytoplasm | - | ECM_RS0105555 or WP_019252045.1 | -
Coniferyl aldehyde:NAD oxidoreductase | Coniferaldehyde + Water + Nicotinamide adenine dinucleotide <=> Ferulate + 2 proton + Nicotinamide adenine dinucleotide - reduced | cytoplasm | - | ECM_RS0105555 or WP_019252045.1 | -
sinapoyl aldehyde:NADP oxidoreductase | Water + Nicotinamide adenine dinucleotide phosphate + Sinapaldehyde <=> 2 proton + Nicotinamide adenine dinucleotide phosphate - reduced + Sinapate | cytoplasm | - | WP_019252045.1 or ECM_RS0105555 | -
sinapoyl aldehyde:NAD oxidoreductase | Water + Nicotinamide adenine dinucleotide + Sinapaldehyde <=> 2 proton + Nicotinamide adenine dinucleotide - reduced + Sinapate | cytoplasm | - | ECM_RS0105555 or WP_019252045.1 | -

Genes: ECM_RS0105555, WP_019252045.1